Biosynthesis of amino acids - Acidihalobacter prosperus
KEGG pathway aprs01230
Organism: Acidihalobacter prosperus (Prokaryotes > Bacteria > other Gammaproteobacteria > Acidihalobacter)
Projected from a reference pathway through KEGG orthologs, so not all of it need apply to this organism.
Class: Pathway map

[Valine/isoleucine biosynthesis, pyruvate => valine / 2-oxobutanoate => isoleucine (module M00019, complete in this genome)]
(1) Pyruvate => (S)-2-Acetolactate. (S)-2-Acetolactate + CO2 <=> 2 Pyruvate (R00226, EC 2.2.1.6). Catalysed by acetolactate synthase I/II/III large subunit: BI364_03110, BI364_10935; acetolactate synthase I/III small subunit: BI364_10930.
(2) (S)-2-Acetolactate <=> 3-Hydroxy-3-methyl-2-oxobutanoic acid (R05071, EC 1.1.1.86). Catalysed by ketol-acid reductoisomerase: BI364_10925.
(3) 3-Hydroxy-3-methyl-2-oxobutanoic acid => (R)-2,3-Dihydroxy-3-methylbutanoate. (R)-2,3-Dihydroxy-3-methylbutanoate + NADP+ <=> 3-Hydroxy-3-methyl-2-oxobutanoic acid + NADPH + H+ (R04440, EC 1.1.1.86). Catalysed by ketol-acid reductoisomerase: BI364_10925.
* Alternative to steps 2-3: (S)-2-Acetolactate => (R)-2,3-Dihydroxy-3-methylbutanoate. (R)-2,3-Dihydroxy-3-methylbutanoate + NADP+ <=> (S)-2-Acetolactate + NADPH + H+ (R04439, EC 1.1.1.86). Catalysed by ketol-acid reductoisomerase: BI364_10925.
(4) (R)-2,3-Dihydroxy-3-methylbutanoate => 3-Methyl-2-oxobutanoic acid. (R)-2,3-Dihydroxy-3-methylbutanoate <=> 3-Methyl-2-oxobutanoic acid + H2O (R04441, EC 4.2.1.9). Catalysed by dihydroxy-acid dehydratase: BI364_04410.
(5) 3-Methyl-2-oxobutanoic acid <=> L-Valine. L-Valine + 2-Oxoglutarate <=> 3-Methyl-2-oxobutanoic acid + L-Glutamate (R01214, EC 2.6.1.42). Catalysed by branched-chain amino acid aminotransferase: BI364_02635, BI364_16615.
(6) New starting compound: 2-Oxobutanoate => (S)-2-Aceto-2-hydroxybutanoate. Pyruvate + 2-Oxobutanoate <=> (S)-2-Aceto-2-hydroxybutanoate + CO2 (R08648, EC 2.2.1.6). Catalysed by acetolactate synthase I/II/III large subunit: BI364_03110, BI364_10935; acetolactate synthase I/III small subunit: BI364_10930.
(7) (S)-2-Aceto-2-hydroxybutanoate <=> (R)-3-Hydroxy-3-methyl-2-oxopentanoate (R05069, EC 1.1.1.86). Catalysed by ketol-acid reductoisomerase: BI364_10925.
(8) (R)-3-Hydroxy-3-methyl-2-oxopentanoate => (R)-2,3-Dihydroxy-3-methylpentanoate. (R)-2,3-Dihydroxy-3-methylpentanoate + NADP+ <=> (R)-3-Hydroxy-3-methyl-2-oxopentanoate + NADPH + H+ (R05068, EC 1.1.1.86). Catalysed by ketol-acid reductoisomerase: BI364_10925.
(9) (R)-2,3-Dihydroxy-3-methylpentanoate => (S)-3-Methyl-2-oxopentanoic acid. (R)-2,3-Dihydroxy-3-methylpentanoate <=> (S)-3-Methyl-2-oxopentanoic acid + H2O (R05070, EC 4.2.1.9). Catalysed by dihydroxy-acid dehydratase: BI364_04410.
(10) (S)-3-Methyl-2-oxopentanoic acid <=> L-Isoleucine. L-Isoleucine + 2-Oxoglutarate <=> (S)-3-Methyl-2-oxopentanoic acid + L-Glutamate (R02199, EC 2.6.1.42). Catalysed by branched-chain amino acid aminotransferase: BI364_02635, BI364_16615.

[Lysine biosynthesis, succinyl-DAP pathway, aspartate => lysine (module M00016, complete in this genome)]
(1) L-Aspartate => 4-Phospho-L-aspartate. ATP + L-Aspartate <=> ADP + 4-Phospho-L-aspartate (R00480, EC 2.7.2.4). Catalysed by aspartate kinase: BI364_13365.
(2) 4-Phospho-L-aspartate => L-Aspartate 4-semialdehyde. L-Aspartate 4-semialdehyde + Orthophosphate + NADP+ <=> 4-Phospho-L-aspartate + NADPH + H+ (R02291, EC 1.2.1.11). Catalysed by aspartate-semialdehyde dehydrogenase: BI364_05405, BI364_05410.
(3) L-Aspartate 4-semialdehyde => (2S,4S)-4-Hydroxy-2,3,4,5-tetrahydrodipicolinate. L-Aspartate 4-semialdehyde + Pyruvate <=> (2S,4S)-4-Hydroxy-2,3,4,5-tetrahydrodipicolinate + H2O (R10147, EC 4.3.3.7). Catalysed by 4-hydroxy-tetrahydrodipicolinate synthase: BI364_12015.
(4) (2S,4S)-4-Hydroxy-2,3,4,5-tetrahydrodipicolinate => 2,3,4,5-Tetrahydrodipicolinate. 2,3,4,5-Tetrahydrodipicolinate + NAD+ + H2O <=> (2S,4S)-4-Hydroxy-2,3,4,5-tetrahydrodipicolinate + NADH + H+ (R04198, EC 1.17.1.8). Catalysed by 4-hydroxy-tetrahydrodipicolinate reductase: BI364_05700. Alternatively: 2,3,4,5-Tetrahydrodipicolinate + NADP+ + H2O <=> (2S,4S)-4-Hydroxy-2,3,4,5-tetrahydrodipicolinate + NADPH + H+ (R04199, EC 1.17.1.8). Catalysed by 4-hydroxy-tetrahydrodipicolinate reductase: BI364_05700.
(5) 2,3,4,5-Tetrahydrodipicolinate => N-Succinyl-2-L-amino-6-oxoheptanedioate. Succinyl-CoA + 2,3,4,5-Tetrahydrodipicolinate + H2O <=> CoA + N-Succinyl-2-L-amino-6-oxoheptanedioate (R04365, EC 2.3.1.117). Catalysed by 2,3,4,5-tetrahydropyridine-2,6-dicarboxylate N-succinyltransferase: BI364_10750.
(6) N-Succinyl-2-L-amino-6-oxoheptanedioate => N-Succinyl-LL-2,6-diaminoheptanedioate. N-Succinyl-LL-2,6-diaminoheptanedioate + 2-Oxoglutarate <=> N-Succinyl-2-L-amino-6-oxoheptanedioate + L-Glutamate (R04475, EC 2.6.1.17). Catalysed by acetylornithine/N-succinyldiaminopimelate aminotransferase: BI364_03860.
(7) N-Succinyl-LL-2,6-diaminoheptanedioate => LL-2,6-Diaminoheptanedioate. N-Succinyl-LL-2,6-diaminoheptanedioate + H2O <=> Succinate + LL-2,6-Diaminoheptanedioate (R02734, EC 3.5.1.18). Catalysed by succinyl-diaminopimelate desuccinylase: BI364_10765.
(8) LL-2,6-Diaminoheptanedioate <=> meso-2,6-Diaminoheptanedioate (R02735, EC 5.1.1.7). Catalysed by diaminopimelate epimerase: BI364_00170.
(9) meso-2,6-Diaminoheptanedioate => L-Lysine. meso-2,6-Diaminoheptanedioate <=> L-Lysine + CO2 (R00451, EC 4.1.1.20). Catalysed by diaminopimelate decarboxylase: BI364_00155.

[Histidine biosynthesis, PRPP => histidine (module M00026, complete in this genome)]
(1) 5-Phospho-alpha-D-ribose 1-diphosphate => 1-(5-Phospho-D-ribosyl)-ATP. 1-(5-Phospho-D-ribosyl)-ATP + Diphosphate <=> ATP + 5-Phospho-alpha-D-ribose 1-diphosphate (R01071, EC 2.4.2.17). Catalysed by ATP phosphoribosyltransferase: BI364_14660; ATP phosphoribosyltransferase regulatory subunit: BI364_04680.
(2) 1-(5-Phospho-D-ribosyl)-ATP => Phosphoribosyl-AMP. 1-(5-Phospho-D-ribosyl)-ATP + H2O <=> Phosphoribosyl-AMP + Diphosphate (R04035, EC 3.6.1.31). Catalysed by phosphoribosyl-ATP pyrophosphohydrolase: BI364_00790.
(3) Phosphoribosyl-AMP => 5-(5-Phospho-D-ribosylaminoformimino)-1-(5-phosphoribosyl)-imidazole-4-carboxamide. Phosphoribosyl-AMP + H2O <=> 5-(5-Phospho-D-ribosylaminoformimino)-1-(5-phosphoribosyl)-imidazole-4-carboxamide (R04037, EC 3.5.4.19). Catalysed by phosphoribosyl-AMP cyclohydrolase: hisI (BI364_00785).
(4) 5-(5-Phospho-D-ribosylaminoformimino)-1-(5-phosphoribosyl)-imidazole-4-carboxamide <=> N-(5'-Phospho-D-1'-ribulosylformimino)-5-amino-1-(5''-phospho-D-ribosyl)-4-imidazolecarboxamide (R04640, EC 5.3.1.16). Catalysed by phosphoribosylformimino-5-aminoimidazole carboxamide ribotide isomerase: BI364_00775.
(5) N-(5'-Phospho-D-1'-ribulosylformimino)-5-amino-1-(5''-phospho-D-ribosyl)-4-imidazolecarboxamide => D-erythro-1-(Imidazol-4-yl)glycerol 3-phosphate. N-(5'-Phospho-D-1'-ribulosylformimino)-5-amino-1-(5''-phospho-D-ribosyl)-4-imidazolecarboxamide + L-Glutamine <=> D-erythro-1-(Imidazol-4-yl)glycerol 3-phosphate + 1-(5'-Phosphoribosyl)-5-amino-4-imidazolecarboxamide + L-Glutamate (R04558, EC 4.3.2.10). Catalysed by imidazole glycerol-phosphate synthase subunit HisF: BI364_00780; imidazole glycerol-phosphate synthase subunit HisH: BI364_00770.
(6) D-erythro-1-(Imidazol-4-yl)glycerol 3-phosphate => 3-(Imidazol-4-yl)-2-oxopropyl phosphate. D-erythro-1-(Imidazol-4-yl)glycerol 3-phosphate <=> 3-(Imidazol-4-yl)-2-oxopropyl phosphate + H2O (R03457, EC 4.2.1.19). Catalysed by imidazoleglycerol-phosphate dehydratase: BI364_00765.
(7) 3-(Imidazol-4-yl)-2-oxopropyl phosphate => L-Histidinol phosphate. L-Histidinol phosphate + 2-Oxoglutarate <=> 3-(Imidazol-4-yl)-2-oxopropyl phosphate + L-Glutamate (R03243, EC 2.6.1.9). Catalysed by histidinol-phosphate aminotransferase: BI364_06745.
(8) L-Histidinol phosphate => L-Histidinol. L-Histidinol phosphate + H2O <=> L-Histidinol + Orthophosphate (R03013, EC 3.1.3.15). Catalysed by histidinol-phosphatase: BI364_03520.
(9) L-Histidinol => L-Histidinal. L-Histidinol + NAD+ <=> L-Histidinal + NADH + H+ (R03012, EC 1.1.1.23). Catalysed by histidinol dehydrogenase: BI364_14650.
(10) L-Histidinal => L-Histidine. L-Histidinal + H2O + NAD+ <=> L-Histidine + NADH + H+ (R01163, EC 1.1.1.23). Catalysed by histidinol dehydrogenase: BI364_14650.

[Tryptophan biosynthesis, chorismate => tryptophan (module M00023, complete in this genome)]
(1) Chorismate => Anthranilate. Chorismate + Ammonia <=> Anthranilate + Pyruvate + H2O (R00985, EC 4.1.3.27). Catalysed by anthranilate synthase component I: BI364_01640; anthranilate synthase component II: BI364_01645. Alternatively: Chorismate + L-Glutamine <=> Anthranilate + Pyruvate + L-Glutamate (R00986, EC 4.1.3.27). Catalysed by anthranilate synthase component I: BI364_01640; anthranilate synthase component II: BI364_01645.
(2) Anthranilate => N-(5-Phospho-D-ribosyl)anthranilate. N-(5-Phospho-D-ribosyl)anthranilate + Diphosphate <=> Anthranilate + 5-Phospho-alpha-D-ribose 1-diphosphate (R01073, EC 2.4.2.18). Catalysed by anthranilate phosphoribosyltransferase: BI364_01650.
(3) N-(5-Phospho-D-ribosyl)anthranilate <=> 1-(2-Carboxyphenylamino)-1-deoxy-D-ribulose 5-phosphate (R03509, EC 5.3.1.24). Catalysed by phosphoribosylanthranilate isomerase: BI364_05425.
(4) 1-(2-Carboxyphenylamino)-1-deoxy-D-ribulose 5-phosphate => Indoleglycerol phosphate. 1-(2-Carboxyphenylamino)-1-deoxy-D-ribulose 5-phosphate <=> Indoleglycerol phosphate + CO2 + H2O (R03508, EC 4.1.1.48). Catalysed by indole-3-glycerol phosphate synthase: trpC (BI364_01655).
(5) Indoleglycerol phosphate => L-Tryptophan. L-Serine + Indoleglycerol phosphate <=> L-Tryptophan + D-Glyceraldehyde 3-phosphate + H2O (R02722, EC 4.2.1.20). Catalysed by tryptophan synthase alpha chain: BI364_05435; tryptophan synthase beta chain: BI364_05430.

[Ornithine biosynthesis, glutamate => ornithine (module M00028, complete in this genome)]
(1) L-Glutamate => N-Acetyl-L-glutamate. Acetyl-CoA + L-Glutamate <=> CoA + N-Acetyl-L-glutamate (R00259, EC 2.3.1.1). Catalysed by glutamate N-acetyltransferase / amino-acid N-acetyltransferase: BI364_14485; amino-acid N-acetyltransferase: BI364_04000.
(2) N-Acetyl-L-glutamate => N-Acetyl-L-glutamate 5-phosphate. ATP + N-Acetyl-L-glutamate <=> ADP + N-Acetyl-L-glutamate 5-phosphate (R02649, EC 2.7.2.8). Catalysed by acetylglutamate kinase: BI364_00575.
(3) N-Acetyl-L-glutamate 5-phosphate => N-Acetyl-L-glutamate 5-semialdehyde. N-Acetyl-L-glutamate 5-semialdehyde + Orthophosphate + NADP+ <=> N-Acetyl-L-glutamate 5-phosphate + NADPH + H+ (R03443, EC 1.2.1.38). Catalysed by N-acetyl-gamma-glutamyl-phosphate reductase: BI364_03645.
(4) N-Acetyl-L-glutamate 5-semialdehyde => N-Acetylornithine. N-Acetylornithine + 2-Oxoglutarate <=> N-Acetyl-L-glutamate 5-semialdehyde + L-Glutamate (R02283, EC 2.6.1.11). Catalysed by acetylornithine/N-succinyldiaminopimelate aminotransferase: BI364_03860.
(5) N-Acetylornithine => L-Ornithine. N-Acetylornithine + H2O <=> Acetate + L-Ornithine (R00669, EC 3.5.1.16). Catalysed by acetylornithine deacetylase: BI364_04005. Alternatively: N-Acetylornithine + L-Glutamate <=> L-Ornithine + N-Acetyl-L-glutamate (R02282, EC 2.3.1.35). Catalysed by glutamate N-acetyltransferase / amino-acid N-acetyltransferase: BI364_14485.

[Threonine biosynthesis, aspartate => homoserine => threonine (module M00018, complete in this genome)]
(1) L-Aspartate => 4-Phospho-L-aspartate. Reaction R00480 (BI364_13365), as in step 1 of module M00016.
(2) 4-Phospho-L-aspartate => L-Aspartate 4-semialdehyde. Reaction R02291 (BI364_05405, BI364_05410), as in step 2 of module M00016.
(3) L-Aspartate 4-semialdehyde => L-Homoserine. L-Homoserine + NAD+ <=> L-Aspartate 4-semialdehyde + NADH + H+ (R01773, EC 1.1.1.3). Catalysed by homoserine dehydrogenase: BI364_09585. Alternatively: L-Homoserine + NADP+ <=> L-Aspartate 4-semialdehyde + NADPH + H+ (R01775, EC 1.1.1.3). Catalysed by homoserine dehydrogenase: BI364_09585.
(4) L-Homoserine => O-Phospho-L-homoserine. ATP + L-Homoserine <=> ADP + O-Phospho-L-homoserine (R01771, EC 2.7.1.39). Catalysed by homoserine kinase type II: BI364_15140.
(5) O-Phospho-L-homoserine => L-Threonine. O-Phospho-L-homoserine + H2O <=> L-Threonine + Orthophosphate (R01466, EC 4.2.3.1). Catalysed by threonine synthase: BI364_13995.

[Pentose phosphate pathway, non-oxidative phase, fructose-6P => ribose-5P (module M00007, complete in this genome)]
(1) D-Fructose 6-phosphate + D-Glyceraldehyde 3-phosphate <=> D-Erythrose 4-phosphate + D-Xylulose 5-phosphate (R01067, EC 2.2.1.1). Catalysed by transketolase: BI364_01455, BI364_08990.
(2) D-Erythrose 4-phosphate + D-Fructose 6-phosphate <=> Sedoheptulose 7-phosphate + D-Glyceraldehyde 3-phosphate. Sedoheptulose 7-phosphate + D-Glyceraldehyde 3-phosphate <=> D-Erythrose 4-phosphate + D-Fructose 6-phosphate (R08575, EC 2.2.1.2). Catalysed by transaldolase: BI364_09005, BI364_13315.
(3) Sedoheptulose 7-phosphate + D-Glyceraldehyde 3-phosphate <=> D-Ribose 5-phosphate + D-Xylulose 5-phosphate (R01641, EC 2.2.1.1). Catalysed by transketolase: BI364_01455, BI364_08990.
(4) D-Xylulose 5-phosphate <=> D-Ribulose 5-phosphate. D-Ribulose 5-phosphate <=> D-Xylulose 5-phosphate (R01529, EC 5.1.3.1). Catalysed by ribulose-phosphate 3-epimerase: BI364_01630.
(5) D-Ribulose 5-phosphate <=> D-Ribose 5-phosphate. D-Ribose 5-phosphate <=> D-Ribulose 5-phosphate (R01056, EC 5.3.1.6). Catalysed by ribose 5-phosphate isomerase A: BI364_01725.

[Citrate cycle, first carbon oxidation, oxaloacetate => 2-oxoglutarate (module M00010, complete in this genome)]
(1) Oxaloacetate + Acetyl-CoA => Citrate. Citrate + CoA <=> Acetyl-CoA + H2O + Oxaloacetate (R00351, EC 2.3.3.1). Catalysed by citrate synthase: BI364_10865.
(2) Citrate => Isocitrate. Citrate <=> cis-Aconitate + H2O (R01325, EC 4.2.1.3). Catalysed by aconitate hydratase: BI364_09185. Then: Isocitrate <=> cis-Aconitate + H2O (R01900, EC 4.2.1.3). Catalysed by aconitate hydratase: BI364_09185. Alternatively: Citrate <=> Isocitrate (R01324, EC 4.2.1.3). Catalysed by aconitate hydratase: BI364_09185.
(3) Isocitrate => 2-Oxoglutarate. Isocitrate + NADP+ <=> Oxalosuccinate + NADPH + H+ (R01899, EC 1.1.1.42). Catalysed by isocitrate dehydrogenase: BI364_09165. Then: Oxalosuccinate <=> 2-Oxoglutarate + CO2 (R00268, EC 1.1.1.42). Catalysed by isocitrate dehydrogenase: BI364_09165. Alternatively: Isocitrate + NADP+ <=> 2-Oxoglutarate + CO2 + NADPH + H+ (R00267, EC 1.1.1.42). Catalysed by isocitrate dehydrogenase: BI364_09165.

[Proline biosynthesis, glutamate => proline (module M00015, complete in this genome)]
(1) L-Glutamate => L-Glutamyl 5-phosphate. ATP + L-Glutamate <=> ADP + L-Glutamyl 5-phosphate (R00239, EC 2.7.2.11). Catalysed by glutamate 5-kinase: BI364_16675.
(2) L-Glutamyl 5-phosphate => L-Glutamate 5-semialdehyde. L-Glutamate 5-semialdehyde + Orthophosphate + NADP+ <=> L-Glutamyl 5-phosphate + NADPH + H+ (R03313, EC 1.2.1.41). Catalysed by glutamate-5-semialdehyde dehydrogenase: BI364_12240.
(3) L-Glutamate 5-semialdehyde => (S)-1-Pyrroline-5-carboxylate. L-Glutamate 5-semialdehyde <=> (S)-1-Pyrroline-5-carboxylate + H2O (R03314). Non-enzymatic.
(4) (S)-1-Pyrroline-5-carboxylate => L-Proline. L-Proline + NADP+ <=> (S)-1-Pyrroline-5-carboxylate + NADPH + H+ (R01251, EC 1.5.1.2). Catalysed by pyrroline-5-carboxylate reductase: BI364_01340.

[Arginine biosynthesis, ornithine => arginine (module M00844, complete in this genome)]
(1) Carbamoyl phosphate + L-Ornithine => L-Citrulline. Carbamoyl phosphate + L-Ornithine <=> Orthophosphate + L-Citrulline (R01398, EC 2.1.3.3). Catalysed by ornithine carbamoyltransferase: BI364_03855.
(2) L-Citrulline + L-Aspartate => N-(L-Arginino)succinate. ATP + L-Citrulline + L-Aspartate <=> AMP + Diphosphate + N-(L-Arginino)succinate (R01954, EC 6.3.4.5). Catalysed by argininosuccinate synthase: BI364_03920.
(3) N-(L-Arginino)succinate => L-Arginine + Fumarate. N-(L-Arginino)succinate <=> Fumarate + L-Arginine (R01086, EC 4.3.2.1). Catalysed by argininosuccinate lyase: BI364_00090.

[Methionine biosynthesis, aspartate => homoserine => methionine (module M00017, partly present)]
(1) L-Aspartate => 4-Phospho-L-aspartate. Reaction R00480 (BI364_13365), as in step 1 of module M00016.
(2) 4-Phospho-L-aspartate => L-Aspartate 4-semialdehyde. Reaction R02291 (BI364_05405, BI364_05410), as in step 2 of module M00016.
(3) L-Aspartate 4-semialdehyde => L-Homoserine. Reaction R01773 (BI364_09585), as in step 3 of module M00018. Alternatively: Reaction R01775 (BI364_09585), as in step 3 of module M00018.
(4) L-Homoserine => O-Succinyl-L-homoserine. Succinyl-CoA + L-Homoserine <=> CoA + O-Succinyl-L-homoserine (R01777, EC 2.3.1.46). Catalysed by homoserine O-acetyltransferase/O-succinyltransferase: BI364_12805; homoserine O-succinyltransferase/O-acetyltransferase: BI364_01085.
(5) O-Succinyl-L-homoserine => L-Cystathionine. Reaction R03260. No gene is listed for this step.
(6) From the product of step 3: L-Homoserine => O-Phospho-L-homoserine. Reaction R01771 (BI364_15140), as in step 4 of module M00018.
(7) O-Phospho-L-homoserine => L-Cystathionine. Reaction R13363. No gene is listed for this step.
(8) L-Cystathionine => L-Homocysteine. Reaction R01286. No gene is listed for this step.
(9) L-Homocysteine => L-Methionine. 5-Methyltetrahydrofolate + L-Homocysteine <=> Tetrahydrofolate + L-Methionine (R00946, EC 2.1.1.13). Catalysed by 5-methyltetrahydrofolate--homocysteine methyltransferase: BI364_03540. Alternatively: 5-Methyltetrahydropteroyltri-L-glutamate + L-Homocysteine <=> Tetrahydropteroyltri-L-glutamate + L-Methionine (R04405, EC 2.1.1.14). Catalysed by 5-methyltetrahydropteroyltriglutamate--homocysteine methyltransferase: BI364_12865.

[Shikimate pathway, phosphoenolpyruvate + erythrose-4P => chorismate (module M00022, partly present)]
(1) Phosphoenolpyruvate + D-Erythrose 4-phosphate => 2-Dehydro-3-deoxy-D-arabino-heptonate 7-phosphate. Phosphoenolpyruvate + D-Erythrose 4-phosphate + H2O <=> 2-Dehydro-3-deoxy-D-arabino-heptonate 7-phosphate + Orthophosphate (R01826, EC 2.5.1.54). Catalysed by 3-deoxy-7-phosphoheptulonate synthase: BI364_14655.
(2) 2-Dehydro-3-deoxy-D-arabino-heptonate 7-phosphate => 3-Dehydroquinate. 2-Dehydro-3-deoxy-D-arabino-heptonate 7-phosphate <=> 3-Dehydroquinate + Orthophosphate (R03083, EC 4.2.3.4). Catalysed by 3-dehydroquinate synthase: BI364_00925.
(3) 3-Dehydroquinate => 3-Dehydroshikimate. 3-Dehydroquinate <=> 3-Dehydroshikimate + H2O (R03084, EC 4.2.1.10). Catalysed by 3-dehydroquinate dehydratase II: BI364_02545.
(4) 3-Dehydroshikimate => Shikimate. Shikimate + NADP+ <=> 3-Dehydroshikimate + NADPH + H+ (R02413, EC 1.1.1.25). Catalysed by shikimate dehydrogenase: BI364_00640.
(5) Shikimate => Shikimate 3-phosphate. ATP + Shikimate <=> ADP + Shikimate 3-phosphate (R02412, EC 2.7.1.71). Catalysed by shikimate kinase: aroK (BI364_00930).
(6) Shikimate 3-phosphate => 5-O-(1-Carboxyvinyl)-3-phosphoshikimate. Reaction R03460. No gene is listed for this step.
(7) 5-O-(1-Carboxyvinyl)-3-phosphoshikimate => Chorismate. 5-O-(1-Carboxyvinyl)-3-phosphoshikimate <=> Chorismate + Orthophosphate (R01714, EC 4.2.3.5). Catalysed by chorismate synthase: BI364_05345.

[Glycolysis, core module involving three-carbon compounds (module M00002, partly present)]
(1) Glycerone phosphate <=> D-Glyceraldehyde 3-phosphate. D-Glyceraldehyde 3-phosphate <=> Glycerone phosphate (R01015, EC 5.3.1.1). Catalysed by triosephosphate isomerase (TIM): BI364_05745.
(2) D-Glyceraldehyde 3-phosphate <=> 3-Phospho-D-glyceroyl phosphate. D-Glyceraldehyde 3-phosphate + Orthophosphate + NAD+ <=> 3-Phospho-D-glyceroyl phosphate + NADH + H+ (R01061, EC 1.2.1.12). Catalysed by glyceraldehyde 3-phosphate dehydrogenase (phosphorylating): BI364_01460.
(3) 3-Phospho-D-glyceroyl phosphate <=> 3-Phospho-D-glycerate. Reaction R01512. No gene is listed for this step.
(4) 3-Phospho-D-glycerate <=> 2-Phospho-D-glycerate. Reaction R01518. No gene is listed for this step.
(5) 2-Phospho-D-glycerate <=> Phosphoenolpyruvate. 2-Phospho-D-glycerate <=> Phosphoenolpyruvate + H2O (R00658, EC 4.2.1.11). Catalysed by enolase 1/2/3: BI364_09750.
(6) Phosphoenolpyruvate => Pyruvate. ATP + Pyruvate <=> ADP + Phosphoenolpyruvate (R00200, EC 2.7.1.40). Catalysed by pyruvate kinase: BI364_01470, BI364_06650.

[Tyrosine biosynthesis, chorismate => HPP => tyrosine (module M00025, partly present)]
(1) Chorismate <=> Prephenate (R01715, EC 5.4.99.5). Catalysed by chorismate mutase / prephenate dehydratase: BI364_06365.
(2) Prephenate => 3-(4-Hydroxyphenyl)pyruvate. Prephenate + NAD+ <=> 3-(4-Hydroxyphenyl)pyruvate + CO2 + NADH + H+ (R01728, EC 1.3.1.12). Catalysed by prephenate dehydrogenase: BI364_06370.
(3) 3-(4-Hydroxyphenyl)pyruvate => L-Tyrosine. L-Tyrosine + 2-Oxoglutarate <=> 3-(4-Hydroxyphenyl)pyruvate + L-Glutamate (R00734, EC 2.6.1.1, 2.6.1.9). Catalysed by aspartate aminotransferase: BI364_07580; histidinol-phosphate aminotransferase: BI364_06745.

[Formaldehyde assimilation, ribulose monophosphate pathway (module M00345, partly present)]
(1) D-Ribulose 5-phosphate + Formaldehyde <=> D-arabino-Hex-3-ulose 6-phosphate. Reaction R05338. No gene is listed for this step.
(2) D-arabino-Hex-3-ulose 6-phosphate <=> D-Fructose 6-phosphate. Reaction R05339. No gene is listed for this step.
(3) D-Fructose 6-phosphate <=> D-Fructose 1,6-bisphosphate. ATP + D-Fructose 6-phosphate <=> ADP + D-Fructose 1,6-bisphosphate (R00756, EC 2.7.1.11). Catalysed by 6-phosphofructokinase 2: BI364_06640; ATP-dependent phosphofructokinase / diphosphate-dependent phosphofructokinase: BI364_16545.
(4) D-Fructose 1,6-bisphosphate <=> D-Glyceraldehyde 3-phosphate. D-Fructose 1,6-bisphosphate <=> Glycerone phosphate + D-Glyceraldehyde 3-phosphate (R01068, EC 4.1.2.13). Catalysed by fructose-bisphosphate aldolase, class II: BI364_01475, BI364_07660.

[Further reactions]
* N-Acetyl-L-citrulline => L-Citrulline. N-Acetyl-L-citrulline + H2O <=> Acetate + L-Citrulline (R09107, EC 3.5.1.16). Catalysed by acetylornithine deacetylase: BI364_04005.
* L-Threonine => 2-Oxobutanoate. L-Threonine <=> 2-Oxobutanoate + Ammonia (R00996, EC 4.3.1.19). Catalysed by threonine dehydratase: eutB (BI364_02930).
* L-Methionine => S-Adenosyl-L-methionine. Orthophosphate + Diphosphate + S-Adenosyl-L-methionine <=> ATP + L-Methionine + H2O (R00177, EC 2.5.1.6). Catalysed by S-adenosylmethionine synthetase: BI364_01450.
* (R)-2-Methylmalate => 2-Methylmaleate. (R)-2-Methylmalate <=> 2-Methylmaleate + H2O (R03896, EC 4.2.1.35). Catalysed by 3-isopropylmalate/(R)-2-methylmalate dehydratase large subunit: BI364_05385; 3-isopropylmalate/(R)-2-methylmalate dehydratase small subunit: BI364_05390.
* 2-Methylmaleate => D-erythro-3-Methylmalate. 2-Methylmaleate + H2O <=> D-erythro-3-Methylmalate (R03898, EC 4.2.1.35). Catalysed by 3-isopropylmalate/(R)-2-methylmalate dehydratase large subunit: BI364_05385; 3-isopropylmalate/(R)-2-methylmalate dehydratase small subunit: BI364_05390.
* 3-Phosphonooxypyruvate <=> O-Phospho-L-serine. O-Phospho-L-serine + 2-Oxoglutarate <=> 3-Phosphonooxypyruvate + L-Glutamate (R04173, EC 2.6.1.52). Catalysed by phosphoserine aminotransferase: BI364_06360.
* Prephenate => Phenylpyruvate. Prephenate <=> Phenylpyruvate + H2O + CO2 (R01373, EC 4.2.1.51). Catalysed by chorismate mutase / prephenate dehydratase: BI364_06365.
* Phenylpyruvate => L-Phenylalanine. L-Phenylalanine + 2-Oxoglutarate <=> Phenylpyruvate + L-Glutamate (R00694, EC 2.6.1.1, 2.6.1.9). Catalysed by aspartate aminotransferase: BI364_07580; histidinol-phosphate aminotransferase: BI364_06745.
* L-Arogenate => L-Phenylalanine. L-Arogenate <=> L-Phenylalanine + H2O + CO2 (R00691, EC 4.2.1.51). Catalysed by chorismate mutase / prephenate dehydratase: BI364_06365.
* L-Serine => O-Acetyl-L-serine. L-Serine + Acetyl-CoA <=> O-Acetyl-L-serine + CoA (R00586, EC 2.3.1.30). Catalysed by serine O-acetyltransferase: BI364_09895.
* D-Ribose 5-phosphate => 5-Phospho-alpha-D-ribose 1-diphosphate. ATP + D-Ribose 5-phosphate <=> AMP + 5-Phospho-alpha-D-ribose 1-diphosphate (R01049, EC 2.7.6.1). Catalysed by ribose-phosphate pyrophosphokinase: BI364_01920.
* L-Aspartate 4-semialdehyde => L-2,4-Diaminobutanoate. L-Glutamate + L-Aspartate 4-semialdehyde <=> 2-Oxoglutarate + L-2,4-Diaminobutanoate (R06977, EC 2.6.1.76). Catalysed by diaminobutyrate-2-oxoglutarate transaminase: BI364_14135.
* Pyruvate => Oxaloacetate. ATP + Pyruvate + HCO3- <=> ADP + Orthophosphate + Oxaloacetate (R00344, EC 6.4.1.1). Catalysed by pyruvate carboxylase subunit A: BI364_08470; pyruvate carboxylase subunit B: BI364_08465.
* 3-Methyl-2-oxobutanoic acid => alpha-Isopropylmalate. alpha-Isopropylmalate + CoA <=> Acetyl-CoA + 3-Methyl-2-oxobutanoic acid + H2O (R01213, EC 2.3.3.13). Catalysed by 2-isopropylmalate synthase: BI364_10890, BI364_16585.
* alpha-Isopropylmalate => (2R,3S)-3-Isopropylmalate. (2R,3S)-3-Isopropylmalate <=> alpha-Isopropylmalate (R10170, EC 4.2.1.33). Catalysed by 3-isopropylmalate/(R)-2-methylmalate dehydratase large subunit: BI364_05385; 3-isopropylmalate/(R)-2-methylmalate dehydratase small subunit: BI364_05390.
* L-Aspartate <=> Oxaloacetate. L-Aspartate + 2-Oxoglutarate <=> Oxaloacetate + L-Glutamate (R00355, EC 2.6.1.1). Catalysed by aspartate aminotransferase: BI364_07580.
* L-Aspartate => L-Asparagine. ATP + L-Aspartate + L-Glutamine + H2O <=> AMP + Diphosphate + L-Asparagine + L-Glutamate (R00578, EC 6.3.5.4). Catalysed by asparagine synthase (glutamine-hydrolysing): BI364_03870, BI364_11675, BI364_12390.
* L-Glutamate => L-Glutamine. ATP + L-Glutamate + Ammonia <=> ADP + Orthophosphate + L-Glutamine (R00253, EC 6.3.1.2). Catalysed by glutamine synthetase: BI364_04900, BI364_04910, BI364_16140.
* L-Glutamine => L-Glutamate. 2 L-Glutamate + NADP+ <=> L-Glutamine + 2-Oxoglutarate + NADPH + H+ (R00114, EC 1.4.1.13). Catalysed by glutamate synthase (NADPH) large chain: BI364_00910; glutamate synthase (NADPH) small chain: BI364_00980.
* L-Threonine <=> Glycine. L-Threonine <=> Glycine + Acetaldehyde (R00751, EC 4.1.2.48). Catalysed by threonine aldolase: BI364_16480.
* Glycine <=> L-Serine. 5,10-Methylenetetrahydrofolate + Glycine + H2O <=> Tetrahydrofolate + L-Serine (R00945, EC 2.1.2.1). Catalysed by glycine hydroxymethyltransferase: glyA (BI364_04135).
* L-Serine => Pyruvate. L-Serine <=> Pyruvate + Ammonia (R00220, EC 4.3.1.19). Catalysed by threonine dehydratase: eutB.
* (S)-1-Pyrroline-5-carboxylate => L-Proline. L-Proline + NAD+ <=> (S)-1-Pyrroline-5-carboxylate + NADH + H+ (R01248, EC 1.5.1.2). Catalysed by pyrroline-5-carboxylate reductase: BI364_01340.
* O-Acetyl-L-serine => S-Sulfo-L-cysteine. O-Acetyl-L-serine + Thiosulfate <=> S-Sulfo-L-cysteine + Acetate (R03132, EC 2.5.1.144). Catalysed by S-sulfo-L-cysteine synthase (O-acetyl-L-serine-dependent): BI364_06060.
* L-Histidinol => L-Histidine. L-Histidinol + 2 NAD+ + H2O <=> L-Histidine + 2 NADH + 2 H+ (R01158, EC 1.1.1.23). Catalysed by histidinol dehydrogenase: BI364_14650.
* L-Leucine <=> 4-Methyl-2-oxopentanoate. L-Leucine + 2-Oxoglutarate <=> 4-Methyl-2-oxopentanoate + L-Glutamate (R01090, EC 2.6.1.42). Catalysed by branched-chain amino acid aminotransferase: BI364_02635, BI364_16615.

[Modules complete in this genome]
* Valine/isoleucine biosynthesis, pyruvate => valine / 2-oxobutanoate => isoleucine (M00019)
* Tryptophan biosynthesis, chorismate => tryptophan (M00023)
* Histidine biosynthesis, PRPP => histidine (M00026)
* Ornithine biosynthesis, glutamate => ornithine (M00028)
* Ectoine biosynthesis, aspartate => ectoine (M00033)
* Citrate cycle, first carbon oxidation, oxaloacetate => 2-oxoglutarate (M00010)
* PRPP biosynthesis, ribose-5P => PRPP (M00005)
* Pentose phosphate pathway, non-oxidative phase, fructose-6P => ribose-5P (M00007)
* Proline biosynthesis, glutamate => proline (M00015)
* Lysine biosynthesis, succinyl-DAP pathway, aspartate => lysine (M00016)
* Threonine biosynthesis, aspartate => homoserine => threonine (M00018)
* Isoleucine biosynthesis, threonine => 2-oxobutanoate => isoleucine (M00570)
* Arginine biosynthesis, ornithine => arginine (M00844)
